One subsystem of AGORA2 Bacteroides vulgatus ERR1022358, a genome-scale metabolic model of Bacteroides vulgatus ERR1022358, version 2.01: 240 reactions (part 2 of 2).

- Glycine [extracellular space] <-> Glycine [periplasm]. Glycine diffusion extracellular to periplasm, no gene assigned.
- GlcNAc-alpha-1,4-Core 1 [extracellular space] <-> GlcNAc-alpha-1,4-Core 1 [periplasm]. GlcNAc-alpha-1,4-Core 1 diffusion extracellular to periplasm, no gene assigned.
- GlcNAc-alpha-1,4-Core 2 [extracellular space] <-> GlcNAc-alpha-1,4-Core 2 [periplasm]. GlcNAc-alpha-1,4-Core 2 diffusion extracellular to periplasm, no gene assigned.
- Guanosine [extracellular space] <-> Guanosine [periplasm]. Guanosine diffusion extracellular to periplasm, no gene assigned.
- Guanosine [periplasm] + proton [periplasm] <-> Guanosine [cytosol] + proton [cytosol]. Guanosine Transport in via Proton Symport Reversible, periplasmatic, no gene assigned.
- Oxidized glutathione [extracellular space] <-> Oxidized glutathione [periplasm]. Oxidized glutathione diffusion extracellular to periplasm, no gene assigned.
- Oxidized glutathione [periplasm] -> Oxidized glutathione [cytosol]. oxidized glutathione irreversible uniport, periplasmatic, no gene assigned.
- Water [extracellular space] <-> Water [periplasm]. Water diffusion extracellular to periplasm, no gene assigned.
- Water [periplasm] <-> Water [cytosol]. H2O Transport via Diffusion, periplasmatic, no gene assigned.
- Hydrogen sulfide [extracellular space] <-> Hydrogen sulfide [periplasm]. Hydrogen sulfide diffusion extracellular to periplasm, no gene assigned.
- Hydrogen sulfide [periplasm] <-> Hydrogen sulfide [cytosol]. h2s transport (diffusion), periplasmatic, no gene assigned.
- Hydrogen [cytosol] <-> Hydrogen [periplasm]. hydrogen transport, periplasmatic, no gene assigned.
- Hydrogen [extracellular space] <-> Hydrogen [periplasm]. Hydrogen diffusion extracellular to periplasm, no gene assigned.
- ATP [cytosol] + Water [cytosol] + Hg2+ [cytosol] -> ADP [cytosol] + proton [cytosol] + Hg2+ [periplasm] + hydrogenphosphate [cytosol]. Mercury (Hg+2) ABC transporter, periplasmatic, no gene assigned.
- Hg2+ [extracellular space] <-> Hg2+ [periplasm]. Hg2+ diffusion extracellular to periplasm, no gene assigned.
- Hypoxanthine [extracellular space] <-> Hypoxanthine [periplasm]. Hypoxanthine diffusion extracellular to periplasm, no gene assigned.
- proton [extracellular space] <-> proton [periplasm]. proton diffusion extracellular to periplasm, no gene assigned.
- Chicory inulin [extracellular space] <-> Chicory inulin [periplasm]. Chicory inulin, 30 monosaccharide units (29 fru, 1 glc) on average diffusion extracellular to periplasm, no gene assigned.
- Isobutyrate, 2-Methylpropanoate [extracellular space] <-> Isobutyrate, 2-Methylpropanoate [periplasm]. Isobutyrate, 2-Methylpropanoate diffusion extracellular to periplasm, no gene assigned.
- proton [periplasm] + Isobutyrate, 2-Methylpropanoate [periplasm] <-> proton [cytosol] + Isobutyrate, 2-Methylpropanoate [cytosol]. Isobutyrate transport via proton symport, periplasmatic, no gene assigned.
- Isocaproate [extracellular space] <-> Isocaproate [periplasm]. Isocaproate diffusion extracellular to periplasm, no gene assigned.
- proton [periplasm] + Isocaproate [periplasm] <-> proton [cytosol] + Isocaproate [cytosol]. Isocaproate transport via proton symport, periplasmatic, no gene assigned.
- Isovalerate, 3-Methylbutanoate [extracellular space] <-> Isovalerate, 3-Methylbutanoate [periplasm]. Isovalerate, 3-Methylbutanoate diffusion extracellular to periplasm, no gene assigned.
- proton [periplasm] + Isovalerate, 3-Methylbutanoate [periplasm] <-> proton [cytosol] + Isovalerate, 3-Methylbutanoate [cytosol]. Isovalerate transport via proton symport, periplasmatic, no gene assigned.
- Kestopentaose (4 fru, 1 glc inulin-type fructo-oligosaccharide) [extracellular space] <-> Kestopentaose (4 fru, 1 glc inulin-type fructo-oligosaccharide) [periplasm]. Kestopentaose (4 fru, 1 glc inulin-type fructo-oligosaccharide) diffusion extracellular to periplasm, no gene assigned.
- Kestotetraose (3 fru, 1 glc inulin-type fructo-oligosaccharide) [extracellular space] <-> Kestotetraose (3 fru, 1 glc inulin-type fructo-oligosaccharide) [periplasm]. Kestotetraose (3 fru, 1 glc inulin-type fructo-oligosaccharide) diffusion extracellular to periplasm, no gene assigned.
- Kestose (2 fru, 1 glc inulin-type fructo-oligosaccharide) [extracellular space] <-> Kestose (2 fru, 1 glc inulin-type fructo-oligosaccharide) [periplasm]. Kestose (2 fru, 1 glc inulin-type fructo-oligosaccharide) diffusion extracellular to periplasm, no gene assigned.
- potassium [extracellular space] <-> potassium [periplasm]. potassium diffusion extracellular to periplasm, no gene assigned.
- potassium [periplasm] <-> potassium [cytosol]. potassium transport via uniport reversible (facilitated diffusion), periplasmatic, no gene assigned.
- proton [periplasm] + potassium [cytosol] -> proton [cytosol] + potassium [periplasm]. potassium proton antiporter irreversible, periplasmatic, no gene assigned.
- D-lactate [extracellular space] <-> D-lactate [periplasm]. D-lactate diffusion extracellular to periplasm, no gene assigned.
- proton [periplasm] + D-lactate [periplasm] <-> proton [cytosol] + D-lactate [cytosol]. D-Lactate Transport via Proton Symport, periplasmatic, no gene assigned.
- L-lactate [extracellular space] <-> L-lactate [periplasm]. L-lactate diffusion extracellular to periplasm, no gene assigned.
- proton [periplasm] + L-lactate [periplasm] <-> proton [cytosol] + L-lactate [cytosol]. L-Lactate Reversible Transport via Proton Symport, periplasmatic, no gene assigned.
- Lactose [extracellular space] <-> Lactose [periplasm]. Lactose diffusion extracellular to periplasm, no gene assigned.
- ATP [cytosol] + Water [cytosol] + Lactose [periplasm] -> ADP [cytosol] + proton [cytosol] + Lactose [cytosol] + hydrogenphosphate [cytosol]. lactose transport via ABC system (import), periplasmatic, no gene assigned.
- L-leucine [extracellular space] <-> L-leucine [periplasm]. L-leucine diffusion extracellular to periplasm, no gene assigned.
- proton [periplasm] + L-leucine [periplasm] <-> proton [cytosol] + L-leucine [cytosol]. L-leucine reversible transport via proton symport, periplasmatic, no gene assigned.
- maltotriose [extracellular space] <-> maltotriose [periplasm]. maltotriose diffusion extracellular to periplasm, no gene assigned.
- ATP [cytosol] + Water [cytosol] + maltotriose [periplasm] -> ADP [cytosol] + proton [cytosol] + maltotriose [cytosol] + hydrogenphosphate [cytosol]. Maltotriose transport via ABC system, periplasmatic (EC 3.6.3), no gene assigned.
- Maltose [extracellular space] <-> Maltose [periplasm]. Maltose diffusion extracellular to periplasm, no gene assigned.
- ATP [cytosol] + Water [cytosol] + Maltose [periplasm] -> ADP [cytosol] + proton [cytosol] + Maltose [cytosol] + hydrogenphosphate [cytosol]. maltose transport via ABC system, periplasmatic (EC 3.6.3.19), no gene assigned.
- mannotriose (beta-1,4) [extracellular space] <-> mannotriose (beta-1,4) [periplasm]. mannotriose (beta-1,4) diffusion extracellular to periplasm, no gene assigned.
- ATP [cytosol] + Water [cytosol] + mannotriose (beta-1,4) [periplasm] -> ADP [cytosol] + proton [cytosol] + mannotriose (beta-1,4) [cytosol] + hydrogenphosphate [cytosol]. mannotriose transport via ABC transporter, periplasmatic, no gene assigned.
- D-Mannose [extracellular space] <-> D-Mannose [periplasm]. D-Mannose diffusion extracellular to periplasm, no gene assigned.
- ATP [cytosol] + Water [cytosol] + D-Mannose [periplasm] -> ADP [cytosol] + proton [cytosol] + D-Mannose [cytosol] + hydrogenphosphate [cytosol]. mannose transport via ABC transporter, periplasmatic, no gene assigned.
- Melibiose [extracellular space] <-> Melibiose [periplasm]. Melibiose diffusion extracellular to periplasm, no gene assigned.
- ATP [cytosol] + Water [cytosol] + Melibiose [periplasm] -> ADP [cytosol] + proton [cytosol] + Melibiose [cytosol] + hydrogenphosphate [cytosol]. melibiose transport via ABC system (import), periplasmatic, no gene assigned.
- L-methionine [extracellular space] <-> L-methionine [periplasm]. L-methionine diffusion extracellular to periplasm, no gene assigned.
- magnesium [extracellular space] <-> magnesium [periplasm]. magnesium diffusion extracellular to periplasm, no gene assigned.
- ATP [cytosol] + Water [cytosol] + magnesium [periplasm] -> ADP [cytosol] + proton [cytosol] + magnesium [cytosol] + hydrogenphosphate [cytosol]. magnesium transport via ABC system, periplasmatic, no gene assigned.
- magnesium [cytosol] <-> magnesium [periplasm]. magnesium transport in/out via permease (no H+), periplasmatic, no gene assigned.
- Menaquinone 8 [cytosol] <-> Menaquinone 8 [periplasm]. Menaquinone Secretion/ Uptake (Menaquinone 8), periplasmatic, no gene assigned.
- Menaquinone 8 [extracellular space] <-> Menaquinone 8 [periplasm]. Menaquinone 8 diffusion extracellular to periplasm, no gene assigned.
- Mn2+ [extracellular space] <-> Mn2+ [periplasm]. Mn2+ diffusion extracellular to periplasm, no gene assigned.
- proton [periplasm] + Mn2+ [periplasm] -> proton [cytosol] + Mn2+ [cytosol]. manganese transport in via proton symport, periplasmatic, no gene assigned.
- Menaquinone 7 [cytosol] -> Menaquinone 7 [periplasm]. Menaquinone 7 secretion, periplasmatic, no gene assigned.
- Menaquinone 7 [extracellular space] <-> Menaquinone 7 [periplasm]. Menaquinone 7 diffusion extracellular to periplasm, no gene assigned.
- Sodium [extracellular space] <-> Sodium [periplasm]. Sodium diffusion extracellular to periplasm, no gene assigned.
- proton [cytosol] + Nicotinate [cytosol] <-> proton [periplasm] + Nicotinate [periplasm]. Nicotinic acid transport by proton symport reversible, periplasmatic, no gene assigned.
- Nicotinate [extracellular space] <-> Nicotinate [periplasm]. Nicotinate diffusion extracellular to periplasm, no gene assigned.
- proton [periplasm] + Sodium [cytosol] <-> proton [cytosol] + Sodium [periplasm]. Sodium Proton Antiporter (H:Na Is 1:1), periplasmatic, no gene assigned.
- Ammonium [periplasm] <-> Ammonium [cytosol]. Transport of Ammonium ion, periplasmatic, no gene assigned.
- Ammonium [extracellular space] <-> Ammonium [periplasm]. Ammonium diffusion extracellular to periplasm, no gene assigned.
- O2 [periplasm] -> O2 [cytosol]. O2 transport in via diffusion, periplasmatic, no gene assigned.
- O2 [extracellular space] <-> O2 [periplasm]. O2 diffusion extracellular to periplasm, no gene assigned.
- Lead [extracellular space] <-> Lead [periplasm]. Lead diffusion extracellular to periplasm, no gene assigned.
- ATP [cytosol] + Water [cytosol] + Lead [cytosol] -> ADP [cytosol] + proton [cytosol] + Lead [periplasm] + hydrogenphosphate [cytosol]. Lead (Pb+2) ABC transporter, periplasmatic, no gene assigned.
- Protoheme [extracellular space] <-> Protoheme [periplasm]. Protoheme diffusion extracellular to periplasm, no gene assigned.
- ATP [cytosol] + Water [cytosol] + Protoheme [periplasm] -> ADP [cytosol] + proton [cytosol] + Protoheme [cytosol] + hydrogenphosphate [cytosol]. Heme transport via ABC system, periplasmatic, no gene assigned.
- ATP [cytosol] + Water [cytosol] + hydrogenphosphate [periplasm] -> ADP [cytosol] + proton [cytosol] + 2 hydrogenphosphate [cytosol]. phosphate transport via ABC system, periplasmatic, no gene assigned.
- proton [periplasm] + hydrogenphosphate [periplasm] -> proton [cytosol] + hydrogenphosphate [cytosol]. PIt6b irreversible, periplasmatic, no gene assigned.
- 3 Sodium [periplasm] + hydrogenphosphate [periplasm] -> 3 Sodium [cytosol] + hydrogenphosphate [cytosol]. PIt7ir, periplasmatic, no gene assigned.
- hydrogenphosphate [extracellular space] <-> hydrogenphosphate [periplasm]. hydrogenphosphate diffusion extracellular to periplasm, no gene assigned.
- proton [cytosol] + Propionate [cytosol] <-> proton [periplasm] + Propionate [periplasm]. Propionate transport via proton symport reversible, periplasmatic, no gene assigned.
- Propionate [extracellular space] <-> Propionate [periplasm]. propionate diffusion extracellular to periplasm, no gene assigned.
- proton [cytosol] + Diphosphate [cytosol] -> proton [periplasm] + Diphosphate [periplasm]. Diphosphate export via proton symport, periplasmatic, no gene assigned.
- Diphosphate [extracellular space] <-> Diphosphate [periplasm]. Diphosphate diffusion extracellular to periplasm, no gene assigned.
- L-proline [extracellular space] <-> L-proline [periplasm]. L-proline diffusion extracellular to periplasm, no gene assigned.
- ATP [cytosol] + Water [cytosol] + L-proline [periplasm] -> ADP [cytosol] + proton [cytosol] + hydrogenphosphate [cytosol] + L-proline [cytosol]. L-proline transport via ABC system, periplasmatic, no gene assigned.
- Putrescine [extracellular space] <-> Putrescine [periplasm]. Putrescine diffusion extracellular to periplasm, no gene assigned.
- ATP [cytosol] + Water [cytosol] + Putrescine [periplasm] -> ADP [cytosol] + proton [cytosol] + hydrogenphosphate [cytosol] + Putrescine [cytosol]. Putrescine-ABC transport, periplasmatic (EC 3.6.3.31), no gene assigned.
- Pyruvate [extracellular space] <-> Pyruvate [periplasm]. pyruvate diffusion extracellular to periplasm, no gene assigned.
- Raffinose [extracellular space] <-> Raffinose [periplasm]. Raffinose diffusion extracellular to periplasm, no gene assigned.
- ATP [cytosol] + Water [cytosol] + Raffinose [periplasm] -> ADP [cytosol] + proton [cytosol] + hydrogenphosphate [cytosol] + Raffinose [cytosol]. raffinose transport via ABC system (import), periplasmatic, no gene assigned.
- Riboflavin [extracellular space] <-> Riboflavin [periplasm]. Riboflavin diffusion extracellular to periplasm, no gene assigned.
- proton [periplasm] + Riboflavin [periplasm] <-> proton [cytosol] + Riboflavin [cytosol]. riboflavin transport in via proton symport reversible, periplasmatic, no gene assigned.
- L-Rhamnose [extracellular space] <-> L-Rhamnose [periplasm]. L-Rhamnose diffusion extracellular to periplasm, no gene assigned.
- proton [periplasm] + L-Rhamnose [periplasm] <-> proton [cytosol] + L-Rhamnose [cytosol]. L-rhamnose transport via proton symport, periplasmatic, no gene assigned.
- L-serine [extracellular space] <-> L-serine [periplasm]. L-serine diffusion extracellular to periplasm, no gene assigned.
- proton [periplasm] + L-serine [periplasm] <-> proton [cytosol] + L-serine [cytosol]. L-serine reversible transport via proton symport, periplasmatic, no gene assigned.
- protein-linked serine or threonine residue (O-glycosylation site) [extracellular space] <-> protein-linked serine or threonine residue (O-glycosylation site) [periplasm]. protein-linked serine or threonine residue (O-glycosylation site) diffusion extracellular to periplasm, no gene assigned.
- sulfate [extracellular space] <-> sulfate [periplasm]. sulfate diffusion extracellular to periplasm, no gene assigned.
- proton [periplasm] + sulfate [periplasm] <-> proton [cytosol] + sulfate [cytosol]. sulfate transport in via proton symport, periplasmatic, no gene assigned.
- Spermidine [extracellular space] <-> Spermidine [periplasm]. Spermidine diffusion extracellular to periplasm, no gene assigned.
- ATP [cytosol] + Water [cytosol] + Spermidine [periplasm] -> ADP [cytosol] + proton [cytosol] + hydrogenphosphate [cytosol] + Spermidine [cytosol]. spermidine transport via ABC system, periplasmatic (EC 3.6.3.31), no gene assigned.
- sialyl-Tn antigen [extracellular space] <-> sialyl-Tn antigen [periplasm]. sialyl-Tn antigen diffusion extracellular to periplasm, no gene assigned.
- sialyl-T antigen [extracellular space] <-> sialyl-T antigen [periplasm]. sialyl-T antigen diffusion extracellular to periplasm, no gene assigned.
- Succinate [extracellular space] <-> Succinate [periplasm]. Succinate diffusion extracellular to periplasm, no gene assigned.
- proton [periplasm] + Succinate [periplasm] <-> proton [cytosol] + Succinate [cytosol]. succinate transport via proton symport, periplasmatic, no gene assigned.
- Sucrose [extracellular space] <-> Sucrose [periplasm]. Sucrose diffusion extracellular to periplasm, no gene assigned.
- proton [periplasm] + Sucrose [periplasm] -> proton [cytosol] + Sucrose [cytosol]. sucrose transport in via proton symport, periplasmatic, no gene assigned.
- Tn antigen [extracellular space] <-> Tn antigen [periplasm]. Tn antigen diffusion extracellular to periplasm, no gene assigned.
- tetradecanoate (n-C14:0) [extracellular space] <-> tetradecanoate (n-C14:0) [periplasm]. tetradecanoate (n-C14:0) diffusion extracellular to periplasm, no gene assigned.
- proton [periplasm] + tetradecanoate (n-C14:0) [periplasm] -> proton [cytosol] + tetradecanoate (n-C14:0) [cytosol]. Tetradecanoate transport via proton symport, periplasmatic, no gene assigned.
- Tyr-194 of apo-glycogenin protein (primer for glycogen synthesis) [extracellular space] <-> Tyr-194 of apo-glycogenin protein (primer for glycogen synthesis) [periplasm]. Tyr-194 of apo-glycogenin protein (primer for glycogen synthesis) diffusion extracellular to periplasm, no gene assigned.
- T antigen (core 1) [extracellular space] <-> T antigen (core 1) [periplasm]. T antigen (core 1) diffusion extracellular to periplasm, no gene assigned.
- Urea [extracellular space] <-> Urea [periplasm]. Urea diffusion extracellular to periplasm, no gene assigned.
- L-valine [extracellular space] <-> L-valine [periplasm]. L-valine diffusion extracellular to periplasm, no gene assigned.
- proton [periplasm] + L-valine [periplasm] <-> proton [cytosol] + L-valine [cytosol]. L-valine reversible transport via proton symport, periplasmatic, no gene assigned.
- Xanthine [extracellular space] <-> Xanthine [periplasm]. Xanthine diffusion extracellular to periplasm, no gene assigned.
- proton [periplasm] + Xanthine [periplasm] -> proton [cytosol] + Xanthine [cytosol]. xanthine transport in via proton symport, periplasmatic, no gene assigned.
- xanthosine [extracellular space] <-> xanthosine [periplasm]. xanthosine diffusion extracellular to periplasm, no gene assigned.
- proton [periplasm] + xanthosine [periplasm] <-> proton [cytosol] + xanthosine [cytosol]. Xanthosine transport via proton symport (periplasm), periplasmatic, no gene assigned.
- Xylooligosaccharide, xylotetraose [extracellular space] <-> Xylooligosaccharide, xylotetraose [periplasm]. Xylooligosaccharide, xylotetraose diffusion extracellular to periplasm, no gene assigned.
- ATP [cytosol] + Water [cytosol] + Xylooligosaccharide, xylotetraose [periplasm] -> ADP [cytosol] + proton [cytosol] + hydrogenphosphate [cytosol] + Xylooligosaccharide, xylotetraose [cytosol]. Xylotetraose transport via ABC system, periplasmatic, no gene assigned.
- aldehydo-D-xylose [extracellular space] <-> aldehydo-D-xylose [periplasm]. aldehydo-D-xylose diffusion extracellular to periplasm, no gene assigned.
- ATP [cytosol] + Water [cytosol] + aldehydo-D-xylose [periplasm] -> ADP [cytosol] + proton [cytosol] + hydrogenphosphate [cytosol] + aldehydo-D-xylose [cytosol]. D-xylose transport via ABC system, periplasmatic, no gene assigned.
- aldehydo-D-xylose [periplasm] <-> aldehydo-D-xylose [cytosol]. D-Xylose Reversible Transport, periplasmatic, no gene assigned.
- Zinc [extracellular space] <-> Zinc [periplasm]. Zinc diffusion extracellular to periplasm, no gene assigned.
- ATP [cytosol] + Water [cytosol] + Zinc [periplasm] -> ADP [cytosol] + proton [cytosol] + hydrogenphosphate [cytosol] + Zinc [cytosol]. zinc transport via ABC system, periplasmatic (EC 3.6.3.5), no gene assigned.

Subsystem: Transport, periplasmatic